A KEGG organism pathway
Organism: Rhodococcus gordoniae (Prokaryotes > Bacteria > Actinomycetota > Rhodococcus)
Genes are placed on KEGG's reference pathway by orthology. The organism may not use every step.

## Reaction sequence 1
1. Pyruvate => (S)-2-Acetolactate. (S)-2-Acetolactate + CO2 <=> 2 Pyruvate (R00226, EC 2.2.1.6). Catalysed by acetolactate synthase I/II/III large subunit: NMQ04_13590; acetolactate synthase I/III small subunit: ilvN (NMQ04_13585).
2. (S)-2-Acetolactate <=> 3-Hydroxy-3-methyl-2-oxobutanoic acid (R05071, EC 1.1.1.86). Catalysed by ketol-acid reductoisomerase: ilvC (NMQ04_13580).
3. 3-Hydroxy-3-methyl-2-oxobutanoic acid => (R)-2,3-Dihydroxy-3-methylbutanoate. (R)-2,3-Dihydroxy-3-methylbutanoate + NADP+ <=> 3-Hydroxy-3-methyl-2-oxobutanoic acid + NADPH + H+ (R04440, EC 1.1.1.86). Catalysed by ketol-acid reductoisomerase: ilvC.
- Alternative to steps 2-3: (S)-2-Acetolactate => (R)-2,3-Dihydroxy-3-methylbutanoate. (R)-2,3-Dihydroxy-3-methylbutanoate + NADP+ <=> (S)-2-Acetolactate + NADPH + H+ (R04439, EC 1.1.1.86). Catalysed by ketol-acid reductoisomerase: ilvC.
4. (R)-2,3-Dihydroxy-3-methylbutanoate => 3-Methyl-2-oxobutanoic acid. (R)-2,3-Dihydroxy-3-methylbutanoate <=> 3-Methyl-2-oxobutanoic acid + H2O (R04441, EC 4.2.1.9). Catalysed by dihydroxy-acid dehydratase: ilvD (NMQ04_13600), ilvD (NMQ04_18975).
5. 3-Methyl-2-oxobutanoic acid <=> L-Valine. L-Valine + 2-Oxoglutarate <=> 3-Methyl-2-oxobutanoic acid + L-Glutamate (R01214, EC 2.6.1.42). Catalysed by branched-chain amino acid aminotransferase: NMQ04_12905.
6. New starting compound: 2-Oxobutanoate => (S)-2-Aceto-2-hydroxybutanoate. Pyruvate + 2-Oxobutanoate <=> (S)-2-Aceto-2-hydroxybutanoate + CO2 (R08648, EC 2.2.1.6). Catalysed by acetolactate synthase I/II/III large subunit: NMQ04_13590; acetolactate synthase I/III small subunit: ilvN.
7. (S)-2-Aceto-2-hydroxybutanoate <=> (R)-3-Hydroxy-3-methyl-2-oxopentanoate (R05069, EC 1.1.1.86). Catalysed by ketol-acid reductoisomerase: ilvC.
8. (R)-3-Hydroxy-3-methyl-2-oxopentanoate => (R)-2,3-Dihydroxy-3-methylpentanoate. (R)-2,3-Dihydroxy-3-methylpentanoate + NADP+ <=> (R)-3-Hydroxy-3-methyl-2-oxopentanoate + NADPH + H+ (R05068, EC 1.1.1.86). Catalysed by ketol-acid reductoisomerase: ilvC.
9. (R)-2,3-Dihydroxy-3-methylpentanoate => (S)-3-Methyl-2-oxopentanoic acid. (R)-2,3-Dihydroxy-3-methylpentanoate <=> (S)-3-Methyl-2-oxopentanoic acid + H2O (R05070, EC 4.2.1.9). Catalysed by dihydroxy-acid dehydratase: ilvD.
10. (S)-3-Methyl-2-oxopentanoic acid <=> L-Isoleucine. L-Isoleucine + 2-Oxoglutarate <=> (S)-3-Methyl-2-oxopentanoic acid + L-Glutamate (R02199, EC 2.6.1.42). Catalysed by branched-chain amino acid aminotransferase: NMQ04_12905.

## Reaction sequence 2
1. L-Aspartate => 4-Phospho-L-aspartate. ATP + L-Aspartate <=> ADP + 4-Phospho-L-aspartate (R00480, EC 2.7.2.4). Catalysed by aspartate kinase: NMQ04_01830.
2. 4-Phospho-L-aspartate => L-Aspartate 4-semialdehyde. L-Aspartate 4-semialdehyde + Orthophosphate + NADP+ <=> 4-Phospho-L-aspartate + NADPH + H+ (R02291, EC 1.2.1.11). Catalysed by aspartate-semialdehyde dehydrogenase: NMQ04_01835.
3. L-Aspartate 4-semialdehyde => (2S,4S)-4-Hydroxy-2,3,4,5-tetrahydrodipicolinate. L-Aspartate 4-semialdehyde + Pyruvate <=> (2S,4S)-4-Hydroxy-2,3,4,5-tetrahydrodipicolinate + H2O (R10147, EC 4.3.3.7). Catalysed by 4-hydroxy-tetrahydrodipicolinate synthase: dapA (NMQ04_08805), NMQ04_21095.
4. (2S,4S)-4-Hydroxy-2,3,4,5-tetrahydrodipicolinate => 2,3,4,5-Tetrahydrodipicolinate. 2,3,4,5-Tetrahydrodipicolinate + NAD+ + H2O <=> (2S,4S)-4-Hydroxy-2,3,4,5-tetrahydrodipicolinate + NADH + H+ (R04198, EC 1.17.1.8). Catalysed by 4-hydroxy-tetrahydrodipicolinate reductase: dapB (NMQ04_08775). Alternatively: 2,3,4,5-Tetrahydrodipicolinate + NADP+ + H2O <=> (2S,4S)-4-Hydroxy-2,3,4,5-tetrahydrodipicolinate + NADPH + H+ (R04199, EC 1.17.1.8). Catalysed by 4-hydroxy-tetrahydrodipicolinate reductase: dapB.
5. 2,3,4,5-Tetrahydrodipicolinate => N-Succinyl-2-L-amino-6-oxoheptanedioate. Succinyl-CoA + 2,3,4,5-Tetrahydrodipicolinate + H2O <=> CoA + N-Succinyl-2-L-amino-6-oxoheptanedioate (R04365, EC 2.3.1.117). Catalysed by 2,3,4,5-tetrahydropyridine-2,6-dicarboxylate N-succinyltransferase: dapD (NMQ04_05880).
6. N-Succinyl-2-L-amino-6-oxoheptanedioate => N-Succinyl-LL-2,6-diaminoheptanedioate. N-Succinyl-LL-2,6-diaminoheptanedioate + 2-Oxoglutarate <=> N-Succinyl-2-L-amino-6-oxoheptanedioate + L-Glutamate (R04475, EC 2.6.1.17). Catalysed by acetylornithine/N-succinyldiaminopimelate aminotransferase: NMQ04_11735; N-succinyldiaminopimelate aminotransferase: NMQ04_03815.
7. N-Succinyl-LL-2,6-diaminoheptanedioate => LL-2,6-Diaminoheptanedioate. N-Succinyl-LL-2,6-diaminoheptanedioate + H2O <=> Succinate + LL-2,6-Diaminoheptanedioate (R02734, EC 3.5.1.18). Catalysed by succinyl-diaminopimelate desuccinylase: dapE (NMQ04_05885).
8. LL-2,6-Diaminoheptanedioate <=> meso-2,6-Diaminoheptanedioate (R02735, EC 5.1.1.7). Catalysed by diaminopimelate epimerase: dapF (NMQ04_08950).
9. meso-2,6-Diaminoheptanedioate => L-Lysine. meso-2,6-Diaminoheptanedioate <=> L-Lysine + CO2 (R00451, EC 4.1.1.20). Catalysed by diaminopimelate decarboxylase: lysA (NMQ04_07345).

## Reaction sequence 3 (genes listed for only part of it)
1. L-Aspartate => 4-Phospho-L-aspartate. Reaction R00480 (NMQ04_01830), as in step 1 of reaction sequence 2.
2. 4-Phospho-L-aspartate => L-Aspartate 4-semialdehyde. Reaction R02291 (NMQ04_01835), as in step 2 of reaction sequence 2.
3. L-Aspartate 4-semialdehyde => L-Homoserine. L-Homoserine + NAD+ <=> L-Aspartate 4-semialdehyde + NADH + H+ (R01773, EC 1.1.1.3). Catalysed by homoserine dehydrogenase: NMQ04_07350. Alternatively: L-Homoserine + NADP+ <=> L-Aspartate 4-semialdehyde + NADPH + H+ (R01775, EC 1.1.1.3). Catalysed by homoserine dehydrogenase: NMQ04_07350.
4. L-Homoserine => O-Succinyl-L-homoserine. Succinyl-CoA + L-Homoserine <=> CoA + O-Succinyl-L-homoserine (R01777, EC 2.3.1.46). Catalysed by homoserine O-acetyltransferase/O-succinyltransferase: NMQ04_14850.
5. O-Succinyl-L-homoserine => L-Cystathionine. O-Succinyl-L-homoserine + L-Cysteine <=> L-Cystathionine + Succinate (R03260, EC 2.5.1.48). Catalysed by cystathionine gamma-synthase: NMQ04_05275.
6. From the product of step 3: L-Homoserine => O-Phospho-L-homoserine. ATP + L-Homoserine <=> ADP + O-Phospho-L-homoserine (R01771, EC 2.7.1.39). Catalysed by homoserine kinase: thrB (NMQ04_07360).
7. O-Phospho-L-homoserine => L-Cystathionine. Reaction R13363. No gene is listed for this step.
8. L-Cystathionine => L-Homocysteine. L-Cystathionine + H2O <=> L-Homocysteine + Ammonia + Pyruvate (R01286, EC 4.4.1.13). Catalysed by cysteine-S-conjugate beta-lyase: NMQ04_18030.
9. L-Homocysteine => L-Methionine. 5-Methyltetrahydrofolate + L-Homocysteine <=> Tetrahydrofolate + L-Methionine (R00946, EC 2.1.1.13). Catalysed by 5-methyltetrahydrofolate--homocysteine methyltransferase: metH (NMQ04_10995). Alternatively: 5-Methyltetrahydropteroyltri-L-glutamate + L-Homocysteine <=> Tetrahydropteroyltri-L-glutamate + L-Methionine (R04405, EC 2.1.1.14). Catalysed by 5-methyltetrahydropteroyltriglutamate--homocysteine methyltransferase: metE (NMQ04_16485), metE (NMQ04_17075), NMQ04_17115.

## Reaction sequence 4
1. 5-Phospho-alpha-D-ribose 1-diphosphate => 1-(5-Phospho-D-ribosyl)-ATP. 1-(5-Phospho-D-ribosyl)-ATP + Diphosphate <=> ATP + 5-Phospho-alpha-D-ribose 1-diphosphate (R01071, EC 2.4.2.17). Catalysed by ATP phosphoribosyltransferase: hisG (NMQ04_11020).
2. 1-(5-Phospho-D-ribosyl)-ATP => Phosphoribosyl-AMP. 1-(5-Phospho-D-ribosyl)-ATP + H2O <=> Phosphoribosyl-AMP + Diphosphate (R04035, EC 3.6.1.31). Catalysed by phosphoribosyl-ATP pyrophosphohydrolase: NMQ04_11015.
3. Phosphoribosyl-AMP => 5-(5-Phospho-D-ribosylaminoformimino)-1-(5-phosphoribosyl)-imidazole-4-carboxamide. Phosphoribosyl-AMP + H2O <=> 5-(5-Phospho-D-ribosylaminoformimino)-1-(5-phosphoribosyl)-imidazole-4-carboxamide (R04037, EC 3.5.4.19). Catalysed by phosphoribosyl-AMP cyclohydrolase: hisI (NMQ04_12270).
4. 5-(5-Phospho-D-ribosylaminoformimino)-1-(5-phosphoribosyl)-imidazole-4-carboxamide <=> N-(5'-Phospho-D-1'-ribulosylformimino)-5-amino-1-(5''-phospho-D-ribosyl)-4-imidazolecarboxamide (R04640, EC 5.3.1.16). Catalysed by phosphoribosyl isomerase A: priA (NMQ04_12285).
5. N-(5'-Phospho-D-1'-ribulosylformimino)-5-amino-1-(5''-phospho-D-ribosyl)-4-imidazolecarboxamide => D-erythro-1-(Imidazol-4-yl)glycerol 3-phosphate. N-(5'-Phospho-D-1'-ribulosylformimino)-5-amino-1-(5''-phospho-D-ribosyl)-4-imidazolecarboxamide + L-Glutamine <=> D-erythro-1-(Imidazol-4-yl)glycerol 3-phosphate + 1-(5'-Phosphoribosyl)-5-amino-4-imidazolecarboxamide + L-Glutamate (R04558, EC 4.3.2.10). Catalysed by imidazole glycerol-phosphate synthase subunit HisF: hisF (NMQ04_12275); imidazole glycerol-phosphate synthase subunit HisH: hisH (NMQ04_12305).
6. D-erythro-1-(Imidazol-4-yl)glycerol 3-phosphate => 3-(Imidazol-4-yl)-2-oxopropyl phosphate. D-erythro-1-(Imidazol-4-yl)glycerol 3-phosphate <=> 3-(Imidazol-4-yl)-2-oxopropyl phosphate + H2O (R03457, EC 4.2.1.19). Catalysed by imidazoleglycerol-phosphate dehydratase: hisB (NMQ04_12320).
7. 3-(Imidazol-4-yl)-2-oxopropyl phosphate => L-Histidinol phosphate. L-Histidinol phosphate + 2-Oxoglutarate <=> 3-(Imidazol-4-yl)-2-oxopropyl phosphate + L-Glutamate (R03243, EC 2.6.1.9). Catalysed by histidinol-phosphate aminotransferase: hisC (NMQ04_01185), NMQ04_12325.
8. L-Histidinol phosphate => L-Histidinol. L-Histidinol phosphate + H2O <=> L-Histidinol + Orthophosphate (R03013, EC 3.1.3.15). Catalysed by histidinol-phosphatase (PHP family): NMQ04_22915; histidinol-phosphatase: hisN (NMQ04_14065).
9. L-Histidinol => L-Histidinal. L-Histidinol + NAD+ <=> L-Histidinal + NADH + H+ (R03012, EC 1.1.1.23). Catalysed by histidinol dehydrogenase: hisD (NMQ04_12330).
10. L-Histidinal => L-Histidine. L-Histidinal + H2O + NAD+ <=> L-Histidine + NADH + H+ (R01163, EC 1.1.1.23). Catalysed by histidinol dehydrogenase: hisD.

## Reaction sequence 5
1. Phosphoenolpyruvate + D-Erythrose 4-phosphate => 2-Dehydro-3-deoxy-D-arabino-heptonate 7-phosphate. Phosphoenolpyruvate + D-Erythrose 4-phosphate + H2O <=> 2-Dehydro-3-deoxy-D-arabino-heptonate 7-phosphate + Orthophosphate (R01826, EC 2.5.1.54). Catalysed by 3-deoxy-7-phosphoheptulonate synthase: NMQ04_03795, NMQ04_12755.
2. 2-Dehydro-3-deoxy-D-arabino-heptonate 7-phosphate => 3-Dehydroquinate. 2-Dehydro-3-deoxy-D-arabino-heptonate 7-phosphate <=> 3-Dehydroquinate + Orthophosphate (R03083, EC 4.2.3.4). Catalysed by 3-dehydroquinate synthase: aroB (NMQ04_09625).
3. 3-Dehydroquinate => 3-Dehydroshikimate. 3-Dehydroquinate <=> 3-Dehydroshikimate + H2O (R03084, EC 4.2.1.10). Catalysed by 3-dehydroquinate dehydratase I: aroD (NMQ04_18195); 3-dehydroquinate dehydratase II: aroQ (NMQ04_16625).
4. 3-Dehydroshikimate => Shikimate. Shikimate + NADP+ <=> 3-Dehydroshikimate + NADPH + H+ (R02413, EC 1.1.1.25). Catalysed by shikimate dehydrogenase: NMQ04_07220.
5. Shikimate => Shikimate 3-phosphate. ATP + Shikimate <=> ADP + Shikimate 3-phosphate (R02412, EC 2.7.1.71). Catalysed by shikimate kinase: NMQ04_09620.
6. Shikimate 3-phosphate => 5-O-(1-Carboxyvinyl)-3-phosphoshikimate. Phosphoenolpyruvate + Shikimate 3-phosphate <=> Orthophosphate + 5-O-(1-Carboxyvinyl)-3-phosphoshikimate (R03460, EC 2.5.1.19). Catalysed by 3-phosphoshikimate 1-carboxyvinyltransferase: aroA (NMQ04_14330).
7. 5-O-(1-Carboxyvinyl)-3-phosphoshikimate => Chorismate. 5-O-(1-Carboxyvinyl)-3-phosphoshikimate <=> Chorismate + Orthophosphate (R01714, EC 4.2.3.5). Catalysed by chorismate synthase: aroC (NMQ04_09615).

## Reaction sequence 6
1. Glycerone phosphate <=> D-Glyceraldehyde 3-phosphate. D-Glyceraldehyde 3-phosphate <=> Glycerone phosphate (R01015, EC 5.3.1.1). Catalysed by triosephosphate isomerase (TIM): tpiA (NMQ04_09805).
2. D-Glyceraldehyde 3-phosphate <=> 3-Phospho-D-glyceroyl phosphate. D-Glyceraldehyde 3-phosphate + Orthophosphate + NAD+ <=> 3-Phospho-D-glyceroyl phosphate + NADH + H+ (R01061, EC 1.2.1.12). Catalysed by glyceraldehyde 3-phosphate dehydrogenase (phosphorylating): gap (NMQ04_09795), NMQ04_10710.
3. 3-Phospho-D-glyceroyl phosphate <=> 3-Phospho-D-glycerate. ATP + 3-Phospho-D-glycerate <=> ADP + 3-Phospho-D-glyceroyl phosphate (R01512, EC 2.7.2.3). Catalysed by phosphoglycerate kinase: NMQ04_09800.
4. 3-Phospho-D-glycerate <=> 2-Phospho-D-glycerate. 2-Phospho-D-glycerate <=> 3-Phospho-D-glycerate (R01518, EC 5.4.2.11). Catalysed by 2,3-bisphosphoglycerate-dependent phosphoglycerate mutase: NMQ04_16190.
5. 2-Phospho-D-glycerate <=> Phosphoenolpyruvate. 2-Phospho-D-glycerate <=> Phosphoenolpyruvate + H2O (R00658, EC 4.2.1.11). Catalysed by enolase 1/2/3: eno (NMQ04_05175).
6. Phosphoenolpyruvate => Pyruvate. ATP + Pyruvate <=> ADP + Phosphoenolpyruvate (R00200, EC 2.7.1.40). Catalysed by pyruvate kinase: pyk (NMQ04_12215).

## Reaction sequence 7
1. L-Glutamate => N-Acetyl-L-glutamate. Acetyl-CoA + L-Glutamate <=> CoA + N-Acetyl-L-glutamate (R00259, EC 2.3.1.1). Catalysed by amino-acid N-acetyltransferase: NMQ04_08835; glutamate N-acetyltransferase / amino-acid N-acetyltransferase: argJ (NMQ04_11745); N-acetylglutamate synthase: NMQ04_16780.
2. N-Acetyl-L-glutamate => N-Acetyl-L-glutamate 5-phosphate. ATP + N-Acetyl-L-glutamate <=> ADP + N-Acetyl-L-glutamate 5-phosphate (R02649, EC 2.7.2.8). Catalysed by acetylglutamate kinase: argB (NMQ04_11740).
3. N-Acetyl-L-glutamate 5-phosphate => N-Acetyl-L-glutamate 5-semialdehyde. N-Acetyl-L-glutamate 5-semialdehyde + Orthophosphate + NADP+ <=> N-Acetyl-L-glutamate 5-phosphate + NADPH + H+ (R03443, EC 1.2.1.38). Catalysed by N-acetyl-gamma-glutamyl-phosphate reductase: argC (NMQ04_11750).
4. N-Acetyl-L-glutamate 5-semialdehyde => N-Acetylornithine. N-Acetylornithine + 2-Oxoglutarate <=> N-Acetyl-L-glutamate 5-semialdehyde + L-Glutamate (R02283, EC 2.6.1.11). Catalysed by acetylornithine/N-succinyldiaminopimelate aminotransferase: NMQ04_11735.
5. N-Acetylornithine => L-Ornithine. N-Acetylornithine + L-Glutamate <=> L-Ornithine + N-Acetyl-L-glutamate (R02282, EC 2.3.1.35). Catalysed by glutamate N-acetyltransferase / amino-acid N-acetyltransferase: argJ.

## Reaction sequence 8
1. D-Fructose 6-phosphate + D-Glyceraldehyde 3-phosphate <=> D-Erythrose 4-phosphate + D-Xylulose 5-phosphate (R01067, EC 2.2.1.1). Catalysed by transketolase: tkt (NMQ04_09885).
2. D-Erythrose 4-phosphate + D-Fructose 6-phosphate <=> Sedoheptulose 7-phosphate + D-Glyceraldehyde 3-phosphate. Sedoheptulose 7-phosphate + D-Glyceraldehyde 3-phosphate <=> D-Erythrose 4-phosphate + D-Fructose 6-phosphate (R08575, EC 2.2.1.2). Catalysed by transaldolase: tal (NMQ04_09880).
3. Sedoheptulose 7-phosphate + D-Glyceraldehyde 3-phosphate <=> D-Ribose 5-phosphate + D-Xylulose 5-phosphate (R01641, EC 2.2.1.1). Catalysed by transketolase: tkt.
4. D-Xylulose 5-phosphate <=> D-Ribulose 5-phosphate. D-Ribulose 5-phosphate <=> D-Xylulose 5-phosphate (R01529, EC 5.1.3.1). Catalysed by ribulose-phosphate 3-epimerase: rpe (NMQ04_09745).
5. D-Ribulose 5-phosphate <=> D-Ribose 5-phosphate. D-Ribose 5-phosphate <=> D-Ribulose 5-phosphate (R01056, EC 5.3.1.6). Catalysed by ribose 5-phosphate isomerase B: NMQ04_07970.

## Reaction sequence 9
1. 3-Phospho-D-glycerate <=> 3-Phosphonooxypyruvate. 3-Phospho-D-glycerate + NAD+ <=> 3-Phosphonooxypyruvate + NADH + H+ (R01513, EC 1.1.1.95). Catalysed by D-3-phosphoglycerate dehydrogenase / 2-oxoglutarate reductase: serA (NMQ04_13575).
2. 3-Phosphonooxypyruvate <=> O-Phospho-L-serine. O-Phospho-L-serine + 2-Oxoglutarate <=> 3-Phosphonooxypyruvate + L-Glutamate (R04173, EC 2.6.1.52). Catalysed by phosphoserine aminotransferase: serC (NMQ04_04060).
3. O-Phospho-L-serine => L-Serine. O-Phospho-L-serine + H2O <=> L-Serine + Orthophosphate (R00582, EC 3.1.3.3). Catalysed by phosphoserine phosphatase: serB (NMQ04_13805).

## Reaction sequence 10
1. Oxaloacetate + Acetyl-CoA => Citrate. Citrate + CoA <=> Acetyl-CoA + H2O + Oxaloacetate (R00351, EC 2.3.3.1, 2.3.3.5). Catalysed by citrate synthase: NMQ04_04065, NMQ04_04080; 2-methylcitrate synthase: NMQ04_17080.
2. Citrate => Isocitrate. Citrate <=> cis-Aconitate + H2O (R01325, EC 4.2.1.3). Catalysed by aconitate hydratase A / 2-methylisocitrate dehydratase: NMQ04_06610, acnA (NMQ04_09985). Then: Isocitrate <=> cis-Aconitate + H2O (R01900, EC 4.2.1.3). Catalysed by aconitate hydratase A / 2-methylisocitrate dehydratase: NMQ04_06610, acnA. Alternatively: Citrate <=> Isocitrate (R01324, EC 4.2.1.3). Catalysed by aconitate hydratase A / 2-methylisocitrate dehydratase: NMQ04_06610, acnA.
3. Isocitrate => 2-Oxoglutarate. Isocitrate + NADP+ <=> Oxalosuccinate + NADPH + H+ (R01899, EC 1.1.1.42). Catalysed by isocitrate dehydrogenase: NMQ04_14845, NMQ04_21860. Then: Oxalosuccinate <=> 2-Oxoglutarate + CO2 (R00268, EC 1.1.1.42). Catalysed by isocitrate dehydrogenase: NMQ04_14845, NMQ04_21860. Alternatively: Isocitrate + NADP+ <=> 2-Oxoglutarate + CO2 + NADPH + H+ (R00267, EC 1.1.1.42). Catalysed by isocitrate dehydrogenase: NMQ04_14845, NMQ04_21860.

## Reaction sequence 11
1. L-Glutamate => L-Glutamyl 5-phosphate. ATP + L-Glutamate <=> ADP + L-Glutamyl 5-phosphate (R00239, EC 2.7.2.11). Catalysed by glutamate 5-kinase: proB (NMQ04_08170).
2. L-Glutamyl 5-phosphate => L-Glutamate 5-semialdehyde. L-Glutamate 5-semialdehyde + Orthophosphate + NADP+ <=> L-Glutamyl 5-phosphate + NADPH + H+ (R03313, EC 1.2.1.41). Catalysed by glutamate-5-semialdehyde dehydrogenase: NMQ04_13480.
3. L-Glutamate 5-semialdehyde => (S)-1-Pyrroline-5-carboxylate. L-Glutamate 5-semialdehyde <=> (S)-1-Pyrroline-5-carboxylate + H2O (R03314). Non-enzymatic.
4. (S)-1-Pyrroline-5-carboxylate => L-Proline. L-Proline + NADP+ <=> (S)-1-Pyrroline-5-carboxylate + NADPH + H+ (R01251, EC 1.5.1.2). Catalysed by pyrroline-5-carboxylate reductase: proC (NMQ04_16145).

## Reaction sequence 12
1. Carbamoyl phosphate + L-Ornithine => L-Citrulline. Carbamoyl phosphate + L-Ornithine <=> Orthophosphate + L-Citrulline (R01398, EC 2.1.3.3). Catalysed by ornithine carbamoyltransferase: argF (NMQ04_11730).
2. L-Citrulline + L-Aspartate => N-(L-Arginino)succinate. ATP + L-Citrulline + L-Aspartate <=> AMP + Diphosphate + N-(L-Arginino)succinate (R01954, EC 6.3.4.5). Catalysed by argininosuccinate synthase: NMQ04_11720.
3. N-(L-Arginino)succinate => L-Arginine + Fumarate. N-(L-Arginino)succinate <=> Fumarate + L-Arginine (R01086, EC 4.3.2.1). Catalysed by argininosuccinate lyase: argH (NMQ04_11715).

## Reaction sequence 13
1. L-Serine => O-Acetyl-L-serine. L-Serine + Acetyl-CoA <=> O-Acetyl-L-serine + CoA (R00586, EC 2.3.1.30). Catalysed by serine O-acetyltransferase: cysE (NMQ04_18370).
2. O-Acetyl-L-serine + Hydrogen sulfide => L-Cysteine. O-Acetyl-L-serine + Hydrogen sulfide <=> L-Cysteine + Acetate (R00897, EC 2.5.1.47). Catalysed by cysteine synthase: cysK (NMQ04_18375).

## Reaction sequence 14
1. L-Serine + L-Homocysteine => L-Cystathionine. L-Serine + L-Homocysteine <=> L-Cystathionine + H2O (R01290, EC 4.2.1.22). Catalysed by cystathionine beta-synthase: NMQ04_05270.
2. L-Cystathionine => L-Cysteine. L-Cystathionine + H2O <=> L-Cysteine + Ammonia + 2-Oxobutanoate (R01001, EC 4.4.1.1). Catalysed by cystathionine gamma-lyase: NMQ04_13490.

## Reaction sequence 15
1. Chorismate => Anthranilate. Chorismate + Ammonia <=> Anthranilate + Pyruvate + H2O (R00985, EC 4.1.3.27). Catalysed by anthranilate synthase component I: NMQ04_12250. Alternatively: Chorismate + L-Glutamine <=> Anthranilate + Pyruvate + L-Glutamate (R00986, EC 4.1.3.27). Catalysed by anthranilate synthase component I: NMQ04_12250.
2. Anthranilate => N-(5-Phospho-D-ribosyl)anthranilate. N-(5-Phospho-D-ribosyl)anthranilate + Diphosphate <=> Anthranilate + 5-Phospho-alpha-D-ribose 1-diphosphate (R01073, EC 2.4.2.18). Catalysed by anthranilate phosphoribosyltransferase: trpD (NMQ04_12825).
3. N-(5-Phospho-D-ribosyl)anthranilate <=> 1-(2-Carboxyphenylamino)-1-deoxy-D-ribulose 5-phosphate (R03509, EC 5.3.1.24). Catalysed by phosphoribosylanthranilate isomerase: NMQ04_20500; phosphoribosyl isomerase A: priA.
4. 1-(2-Carboxyphenylamino)-1-deoxy-D-ribulose 5-phosphate => Indoleglycerol phosphate. 1-(2-Carboxyphenylamino)-1-deoxy-D-ribulose 5-phosphate <=> Indoleglycerol phosphate + CO2 + H2O (R03508, EC 4.1.1.48). Catalysed by indole-3-glycerol phosphate synthase: trpC (NMQ04_12240).
5. Indoleglycerol phosphate => L-Tryptophan. L-Serine + Indoleglycerol phosphate <=> L-Tryptophan + D-Glyceraldehyde 3-phosphate + H2O (R02722, EC 4.2.1.20). Catalysed by tryptophan synthase alpha chain: trpA (NMQ04_12230); tryptophan synthase beta chain: trpB (NMQ04_12235); tryptophan synthase beta chain: NMQ04_06210.

## Reaction sequence 16
1. Chorismate <=> Prephenate (R01715, EC 5.4.99.5). Catalysed by chorismate mutase: NMQ04_04550, NMQ04_07055.
2. Prephenate => Phenylpyruvate. Prephenate <=> Phenylpyruvate + H2O + CO2 (R01373, EC 4.2.1.51). Catalysed by prephenate dehydratase: pheA (NMQ04_00670).
3. Phenylpyruvate => L-Phenylalanine. L-Phenylalanine + 2-Oxoglutarate <=> Phenylpyruvate + L-Glutamate (R00694, EC 2.6.1.1, 2.6.1.9). Catalysed by aspartate aminotransferase: NMQ04_22230; histidinol-phosphate aminotransferase: hisC, NMQ04_12325.

## Reaction sequence 17
1. Chorismate => Prephenate. Reaction R01715 (NMQ04_04550, NMQ04_07055), as in step 1 of reaction sequence 16.
2. Prephenate => 3-(4-Hydroxyphenyl)pyruvate. Prephenate + NAD+ <=> 3-(4-Hydroxyphenyl)pyruvate + CO2 + NADH + H+ (R01728, EC 1.3.1.12). Catalysed by prephenate dehydrogenase: NMQ04_01245.
3. 3-(4-Hydroxyphenyl)pyruvate => L-Tyrosine. L-Tyrosine + 2-Oxoglutarate <=> 3-(4-Hydroxyphenyl)pyruvate + L-Glutamate (R00734, EC 2.6.1.1, 2.6.1.9). Catalysed by aspartate aminotransferase: NMQ04_22230; histidinol-phosphate aminotransferase: hisC, NMQ04_12325.

## Reaction sequence 18 (genes listed for only part of it)
1. Pyruvate => (R)-2-Methylmalate. Reaction R07399. No gene is listed for this step.
2. (R)-2-Methylmalate => 2-Methylmaleate. (R)-2-Methylmalate <=> 2-Methylmaleate + H2O (R03896, EC 4.2.1.35). Catalysed by 3-isopropylmalate/(R)-2-methylmalate dehydratase large subunit: leuC (NMQ04_13525); 3-isopropylmalate/(R)-2-methylmalate dehydratase small subunit: leuD (NMQ04_13520).
3. 2-Methylmaleate => D-erythro-3-Methylmalate. 2-Methylmaleate + H2O <=> D-erythro-3-Methylmalate (R03898, EC 4.2.1.35). Catalysed by 3-isopropylmalate/(R)-2-methylmalate dehydratase large subunit: leuC; 3-isopropylmalate/(R)-2-methylmalate dehydratase small subunit: leuD.
4. D-erythro-3-Methylmalate => 2-Oxobutanoate. 2-Oxobutanoate + CO2 + NADH + H+ <=> D-erythro-3-Methylmalate + NAD+ (R00994, EC 1.1.1.85). Catalysed by 3-isopropylmalate dehydrogenase: NMQ04_11910, NMQ04_13570.

## Reaction sequence 19 (genes listed for only part of it)
1. D-Ribulose 5-phosphate + Formaldehyde <=> D-arabino-Hex-3-ulose 6-phosphate. Reaction R05338. No gene is listed for this step.
2. D-arabino-Hex-3-ulose 6-phosphate <=> D-Fructose 6-phosphate. Reaction R05339. No gene is listed for this step.
3. D-Fructose 6-phosphate <=> D-Fructose 1,6-bisphosphate. ATP + D-Fructose 6-phosphate <=> ADP + D-Fructose 1,6-bisphosphate (R00756, EC 2.7.1.11). Catalysed by 6-phosphofructokinase 2: NMQ04_09740; ATP-dependent phosphofructokinase / diphosphate-dependent phosphofructokinase: NMQ04_13625.
4. D-Fructose 1,6-bisphosphate <=> D-Glyceraldehyde 3-phosphate. D-Fructose 1,6-bisphosphate <=> Glycerone phosphate + D-Glyceraldehyde 3-phosphate (R01068, EC 4.1.2.13). Catalysed by fructose-bisphosphate aldolase, class II: fbaA (NMQ04_17280).

## Further reactions
- L-Threonine => 2-Oxobutanoate. L-Threonine <=> 2-Oxobutanoate + Ammonia (R00996, EC 4.3.1.19). Catalysed by threonine dehydratase: ilvA (NMQ04_12525).
- L-Methionine => S-Adenosyl-L-methionine. Orthophosphate + Diphosphate + S-Adenosyl-L-methionine <=> ATP + L-Methionine + H2O (R00177, EC 2.5.1.6). Catalysed by S-adenosylmethionine synthetase: metK (NMQ04_09710).
- S-Adenosyl-L-homocysteine => S-Ribosyl-L-homocysteine. S-Adenosyl-L-homocysteine + H2O <=> S-Ribosyl-L-homocysteine + Adenine (R00194, EC 3.2.2.9). Catalysed by adenosylhomocysteine nucleosidase: NMQ04_13915.
- O-Phospho-L-homoserine => L-Threonine. O-Phospho-L-homoserine + H2O <=> L-Threonine + Orthophosphate (R01466, EC 4.2.3.1). Catalysed by threonine synthase: thrC (NMQ04_07355).
- L-Arogenate => L-Phenylalanine. L-Arogenate <=> L-Phenylalanine + H2O + CO2 (R00691, EC 4.2.1.51). Catalysed by prephenate dehydratase: pheA.
- D-Ribose 5-phosphate => 5-Phospho-alpha-D-ribose 1-diphosphate. ATP + D-Ribose 5-phosphate <=> AMP + 5-Phospho-alpha-D-ribose 1-diphosphate (R01049, EC 2.7.6.1). Catalysed by ribose-phosphate pyrophosphokinase: NMQ04_05005.
- L-Aspartate 4-semialdehyde => L-2,4-Diaminobutanoate. L-Glutamate + L-Aspartate 4-semialdehyde <=> 2-Oxoglutarate + L-2,4-Diaminobutanoate (R06977, EC 2.6.1.76). Catalysed by diaminobutyrate-2-oxoglutarate transaminase: ectB (NMQ04_08200).
- Pyruvate => Oxaloacetate. ATP + Pyruvate + HCO3- <=> ADP + Orthophosphate + Oxaloacetate (R00344, EC 6.4.1.1). Catalysed by pyruvate carboxylase: NMQ04_08260.
- 3-Methyl-2-oxobutanoic acid => alpha-Isopropylmalate. alpha-Isopropylmalate + CoA <=> Acetyl-CoA + 3-Methyl-2-oxobutanoic acid + H2O (R01213, EC 2.3.3.13). Catalysed by 2-isopropylmalate synthase: leuA (NMQ04_01825), NMQ04_19810.
- alpha-Isopropylmalate => (2R,3S)-3-Isopropylmalate. (2R,3S)-3-Isopropylmalate <=> alpha-Isopropylmalate (R10170, EC 4.2.1.33). Catalysed by 3-isopropylmalate/(R)-2-methylmalate dehydratase large subunit: leuC; 3-isopropylmalate/(R)-2-methylmalate dehydratase small subunit: leuD.
- (2R,3S)-3-Isopropylmalate => 4-Methyl-2-oxopentanoate. (2R,3S)-3-Isopropylmalate + NAD+ <=> 4-Methyl-2-oxopentanoate + CO2 + NADH + H+ (R10052, EC 1.1.1.85). Catalysed by 3-isopropylmalate dehydrogenase: NMQ04_11910, NMQ04_13570.
- L-Aspartate <=> Oxaloacetate. L-Aspartate + 2-Oxoglutarate <=> Oxaloacetate + L-Glutamate (R00355, EC 2.6.1.1). Catalysed by aspartate aminotransferase: NMQ04_22230.
- L-Aspartate => L-Asparagine. ATP + L-Aspartate + L-Glutamine + H2O <=> AMP + Diphosphate + L-Asparagine + L-Glutamate (R00578, EC 6.3.5.4). Catalysed by asparagine synthase (glutamine-hydrolysing): asnB (NMQ04_12875).
- L-Glutamate => L-Glutamine. ATP + L-Glutamate + Ammonia <=> ADP + Orthophosphate + L-Glutamine (R00253, EC 6.3.1.2). Catalysed by glutamine synthetase: glnA (NMQ04_12945), glnA (NMQ04_12970), NMQ04_21415, NMQ04_22435.
- L-Glutamine => L-Glutamate. 2 L-Glutamate + NADP+ <=> L-Glutamine + 2-Oxoglutarate + NADPH + H+ (R00114, EC 1.4.1.13). Catalysed by glutamate synthase (NADPH) large chain: gltB (NMQ04_00355); glutamate synthase (NADPH) small chain: NMQ04_00360.
- Glycine <=> L-Serine. 5,10-Methylenetetrahydrofolate + Glycine + H2O <=> Tetrahydrofolate + L-Serine (R00945, EC 2.1.2.1). Catalysed by glycine hydroxymethyltransferase: NMQ04_05350.
- L-Serine => Pyruvate. L-Serine <=> Pyruvate + Ammonia (R00220, EC 4.3.1.19). Catalysed by threonine dehydratase: ilvA.
- 2-Oxoglutarate <=> L-Glutamate. L-Alanine + 2-Oxoglutarate <=> Pyruvate + L-Glutamate (R00258, EC 2.6.1.2). Catalysed by alanine-synthesizing transaminase: NMQ04_17580, NMQ04_21855.
- (S)-1-Pyrroline-5-carboxylate => L-Proline. L-Proline + NAD+ <=> (S)-1-Pyrroline-5-carboxylate + NADH + H+ (R01248, EC 1.5.1.2). Catalysed by pyrroline-5-carboxylate reductase: proC.
- O-Phospho-L-serine => L-Cysteine. O-Phospho-L-serine + Hydrogen sulfide <=> L-Cysteine + Orthophosphate (R07274, EC 2.5.1.47). Catalysed by cysteine synthase: cysK.
- L-Histidinol => L-Histidine. L-Histidinol + 2 NAD+ + H2O <=> L-Histidine + 2 NADH + 2 H+ (R01158, EC 1.1.1.23). Catalysed by histidinol dehydrogenase: hisD.
- L-Leucine <=> 4-Methyl-2-oxopentanoate. L-Leucine + 2-Oxoglutarate <=> 4-Methyl-2-oxopentanoate + L-Glutamate (R01090, EC 2.6.1.42). Catalysed by branched-chain amino acid aminotransferase: NMQ04_12905.

The pathway described above: Biosynthesis of amino acids - Rhodococcus gordoniae
KEGG pathway rgor01230
Class: Pathway map

## Modules complete in this genome
- Valine/isoleucine biosynthesis, pyruvate => valine / 2-oxobutanoate => isoleucine (M00019)
- Serine biosynthesis, glycerate-3P => serine (M00020)
- Cysteine biosynthesis, serine => cysteine (M00021)
- Shikimate pathway, phosphoenolpyruvate + erythrose-4P => chorismate (M00022)
- Histidine biosynthesis, PRPP => histidine (M00026)
- Ornithine biosynthesis, glutamate => ornithine (M00028)
- Ectoine biosynthesis, aspartate => ectoine (M00033)
- Cysteine biosynthesis, homocysteine + serine => cysteine (M00338)
- Citrate cycle, first carbon oxidation, oxaloacetate => 2-oxoglutarate (M00010)
- Glycolysis, core module involving three-carbon compounds (M00002)
- PRPP biosynthesis, ribose-5P => PRPP (M00005)
- Pentose phosphate pathway, non-oxidative phase, fructose-6P => ribose-5P (M00007)
- Proline biosynthesis, glutamate => proline (M00015)
- Lysine biosynthesis, succinyl-DAP pathway, aspartate => lysine (M00016)
- Methionine biosynthesis, aspartate => homoserine => methionine (M00017)
- Threonine biosynthesis, aspartate => homoserine => threonine (M00018)
- Isoleucine biosynthesis, threonine => 2-oxobutanoate => isoleucine (M00570)
- Leucine biosynthesis, 2-oxoisovalerate => 2-oxoisocaproate (M00432)
- Arginine biosynthesis, ornithine => arginine (M00844)
